Pathway: beta-Lactam resistance - Salmonella enterica subsp. enterica serovar Enteritidis EC20090332
KEGG pathway senv01501
Organism: Salmonella enterica subsp. enterica serovar Enteritidis EC20090332 (Prokaryotes > Bacteria > Enterobacteria > Salmonella)
Genes are placed on KEGG's reference pathway by orthology. The organism may not use every step.
Class: Human Diseases > Drug resistance: antimicrobial

The beta-lactam antibiotics are the most widely used group of antibiotics, which exert their effect by interfering with the structural crosslinking of peptidoglycans in bacterial cell walls. Over the past decades, a rapid increase in the number of beta-lactam-resistant clinical isolates is observed. Bacterial resistance to beta-lactam antibiotics can be achieved by any of the following strategies: producing inactivating enzymes called beta-lactamases, altering the beta-lactam targets of penicillin-binding proteins (PBPs), reducing transport of beta-lactams into the periplasmic space via changes in porins, and using the mechanisms for exclusion of beta-lactams by way of efflux pumps. Resistance may result from intrinsic properties of organisms, through gene mutations, and through plasmid- and transposon-specified genes.

[Interactions and regulation (reference wiring, genes placed by orthology)]
AU39_04670 [ompF] activates beta-Lactam antibiotics.
beta-Lactam antibiotics inhibits mrcA, AU39_03115 [mrdA]/AU39_05650 [mrdA], AU39_00610 [ftsI]/AU39_06175 [ftsI] and the complex of AU39_02325 [acrB] + AU39_02330 [acrA] + AU39_15410 [tolC]/AU39_01690 [oprM].
beta-Lactam antibiotics indirectly activates ampG and oppB group (oppB, oppD, AU39_06635 [oppA], AU39_06975 [oppA], AU39_06645 [oppC], AU39_06655 [oppF]).
oppB group indirectly activates AU39_09535 [nagZ].
ampG indirectly activates AU39_09535 [nagZ].
AU39_11385 [ompC] activates beta-Lactam antibiotics.
AU39_18370 [bla2] inhibits beta-Lactam antibiotics.

[Genes]
AU39_09535: beta-hexosaminidase [K01207; EC 3.2.1.52]
AU39_02330: efflux transporter periplasmic adaptor subunit [K03585]
AU39_00610: cell division protein FtsI [K03587; EC 3.4.16.4]
AU39_06175: peptidoglycan synthase [K03587; EC 3.4.16.4]
mrcA (AU39_17130): penicillin-binding protein 1A [K05366; EC 2.4.99.28, 3.4.16.4]
AU39_03115: penicillin-binding protein 2 [K05515; EC 3.4.16.4]
AU39_05650: penicillin-binding protein 2 [K05515; EC 3.4.16.4]
ampG (AU39_02175): AmpG family muropeptide MFS transporter [K08218]
AU39_11385: hypothetical protein [K09475]
AU39_04670: porin [K09476]
AU39_06655: peptide ABC transporter ATP-binding protein [K10823]
AU39_15410: hypothetical protein [K12340]
AU39_06635: peptide ABC transporter substrate-binding protein [K15580]
AU39_06975: peptide ABC transporter substrate-binding protein [K15580]
oppB (AU39_06640): oligopeptide transporter permease [K15581]
AU39_06645: peptide ABC transporter permease [K15582]
oppD (AU39_06650): oligopeptide transporter ATP-binding component [K15583]
AU39_18370: MBL fold protein [K17837; EC 3.5.2.6]
AU39_02325: multidrug transporter [K18138]
AU39_01690: multidrug transporter [K18139]
AU39_01510: release factor H-coupled RctB family protein [K18148]
